Microbial metabolism in diverse environments - Syntrophotalea acetylenica
KEGG pathway pace01120
Organism: Syntrophotalea acetylenica (Prokaryotes > Bacteria > Thermodesulfobacteriota > Syntrophotalea)
The steps and any description are KEGG's general ones. This genome's genes are matched to them by orthology.
Class: Pathway map

Pentose phosphate pathway (Pentose phosphate cycle) (module M00004, complete in this genome):
Step 1: beta-D-Glucose 6-phosphate <=> D-Glucono-1,5-lactone 6-phosphate. beta-D-Glucose 6-phosphate + NADP+ <=> D-Glucono-1,5-lactone 6-phosphate + NADPH + H+ (R02736, EC 1.1.1.363, 1.1.1.49). Catalysed by glucose-6-phosphate 1-dehydrogenase: A6070_03880. Alternatively: beta-D-Glucose 6-phosphate + NAD+ <=> D-Glucono-1,5-lactone 6-phosphate + NADH + H+ (R10907, EC 1.1.1.363). Catalysed by glucose-6-phosphate 1-dehydrogenase: A6070_03880.
Step 2: D-Glucono-1,5-lactone 6-phosphate <=> 6-Phospho-D-gluconate. D-Glucono-1,5-lactone 6-phosphate + H2O <=> 6-Phospho-D-gluconate (R02035, EC 3.1.1.31). Catalysed by 6-phosphogluconolactonase: A6070_03875.
Step 3: 6-Phospho-D-gluconate <=> D-Ribulose 5-phosphate. 6-Phospho-D-gluconate + NADP+ <=> D-Ribulose 5-phosphate + CO2 + NADPH + H+ (R01528, EC 1.1.1.44). Catalysed by 6-phosphogluconate dehydrogenase: A6070_03885. Alternatively: 6-Phospho-D-gluconate + NAD+ <=> D-Ribulose 5-phosphate + CO2 + NADH + H+ (R10221, EC 1.1.1.343). Catalysed by 6-phosphogluconate dehydrogenase: A6070_03885.
Step 4: D-Ribulose 5-phosphate <=> D-Xylulose 5-phosphate (R01529, EC 5.1.3.1). Catalysed by ribulose-phosphate 3-epimerase: A6070_14530.
Step 5: From the product of step 3: D-Ribulose 5-phosphate <=> D-Ribose 5-phosphate. D-Ribose 5-phosphate <=> D-Ribulose 5-phosphate (R01056, EC 5.3.1.6). Catalysed by ribose 5-phosphate isomerase B: A6070_05945.
Step 6: D-Ribose 5-phosphate + D-Xylulose 5-phosphate <=> Sedoheptulose 7-phosphate + D-Glyceraldehyde 3-phosphate. Sedoheptulose 7-phosphate + D-Glyceraldehyde 3-phosphate <=> D-Ribose 5-phosphate + D-Xylulose 5-phosphate (R01641, EC 2.2.1.1). Catalysed by transketolase: A6070_00575, A6070_13365, A6070_13370.
Step 7: Sedoheptulose 7-phosphate + D-Glyceraldehyde 3-phosphate <=> D-Erythrose 4-phosphate + D-Fructose 6-phosphate (R08575, EC 2.2.1.2). Catalysed by transaldolase: A6070_14570.
Step 8: D-Erythrose 4-phosphate + D-Xylulose 5-phosphate <=> D-Fructose 6-phosphate + D-Glyceraldehyde 3-phosphate. D-Fructose 6-phosphate + D-Glyceraldehyde 3-phosphate <=> D-Erythrose 4-phosphate + D-Xylulose 5-phosphate (R01067, EC 2.2.1.1). Catalysed by transketolase: A6070_00575, A6070_13365, A6070_13370.
Step 9: D-Fructose 6-phosphate <=> alpha-D-Glucose 6-phosphate. alpha-D-Glucose 6-phosphate <=> D-Fructose 6-phosphate (R13199, EC 5.3.1.9). Catalysed by glucose-6-phosphate isomerase: pgi (A6070_03470).
Step 10: alpha-D-Glucose 6-phosphate <=> beta-D-Glucose 6-phosphate (R02739, EC 5.3.1.9). Catalysed by glucose-6-phosphate isomerase: pgi.

Phosphate acetyltransferase-acetate kinase pathway, acetyl-CoA => acetate (module M00579, complete in this genome):
Step 1: Acetyl-CoA <=> Acetyl phosphate. Acetyl-CoA + Orthophosphate <=> CoA + Acetyl phosphate (R00230, EC 2.3.1.8). Catalysed by phosphate acetyltransferase: A6070_02590, A6070_10750, A6070_13995; putative phosphotransacetylase: A6070_13845.
Step 2: Acetyl phosphate <=> Acetate. ATP + Acetate <=> ADP + Acetyl phosphate (R00315, EC 2.7.2.1). Catalysed by acetate kinase: A6070_02585, A6070_03035.

CAM (Crassulacean acid metabolism), dark (module M00168, complete in this genome):
Step 1: Phosphoenolpyruvate + CO2 <=> Oxaloacetate. Orthophosphate + Oxaloacetate <=> H2O + Phosphoenolpyruvate + CO2 (R00345, EC 4.1.1.31). Catalysed by phosphoenolpyruvate carboxylase: A6070_12600.
Step 2: Oxaloacetate <=> (S)-Malate. (S)-Malate + NAD+ <=> Oxaloacetate + NADH + H+ (R00342, EC 1.1.1.37). Catalysed by malate dehydrogenase: A6070_10105.

Reductive citrate cycle (Arnon-Buchanan cycle) (module M00173, partly present):
Step 1: Acetyl-CoA <=> Pyruvate. 2 Reduced ferredoxin + Acetyl-CoA + CO2 + 2 H+ <=> 2 Oxidized ferredoxin + Pyruvate + CoA (R01196, EC 1.2.7.1, 1.2.7.11). Catalysed by pyruvate ferredoxin oxidoreductase alpha subunit: A6070_04930; pyruvate ferredoxin oxidoreductase beta subunit: A6070_04935; pyruvate ferredoxin oxidoreductase gamma subunit: A6070_04925; 2-oxoglutarate/2-oxoacid ferredoxin oxidoreductase subunit alpha: A6070_09540, A6070_10130; 2-oxoglutarate/2-oxoacid ferredoxin oxidoreductase subunit beta: A6070_07440, A6070_09535, A6070_10135.
Step 2: Pyruvate <=> Phosphoenolpyruvate. ATP + Pyruvate + Orthophosphate <=> AMP + Phosphoenolpyruvate + Diphosphate (R00206, EC 2.7.9.1). Catalysed by pyruvate, orthophosphate dikinase: A6070_12715.
Step 3: Phosphoenolpyruvate <=> Oxaloacetate. Reaction R00345 (A6070_12600), as in step 1 of module M00168.
* Alternative to steps 2-3: Pyruvate <=> Oxaloacetate. ATP + Pyruvate + HCO3- <=> ADP + Orthophosphate + Oxaloacetate (R00344, EC 6.4.1.1). Catalysed by pyruvate carboxylase: A6070_08535.
Step 4: Oxaloacetate <=> (S)-Malate. Reaction R00342 (A6070_10105), as in step 2 of module M00168.
Step 5: (S)-Malate <=> Fumarate. (S)-Malate <=> Fumarate + H2O (R01082, EC 4.2.1.2). Catalysed by fumarate hydratase, class II: aspA (A6070_14105).
Step 6: Fumarate <=> Succinate. Quinone + Succinate <=> Hydroquinone + Fumarate (R02164, EC 1.3.5.1). Catalysed by succinate dehydrogenase flavoprotein subunit: sdhA (A6070_13720); succinate dehydrogenase iron-sulfur subunit: A6070_13725; succinate dehydrogenase cytochrome b subunit: A6070_13715.
Step 7: Succinate <=> Succinyl-CoA. ATP + Succinate + CoA <=> ADP + Orthophosphate + Succinyl-CoA (R00405, EC 6.2.1.5). Catalysed by succinyl-CoA synthetase alpha subunit: A6070_14560; succinyl-CoA synthetase beta subunit: sucC (A6070_14565).
Step 8: Succinyl-CoA <=> 2-Oxoglutarate. 2 Reduced ferredoxin + Succinyl-CoA + CO2 + 2 H+ <=> 2 Oxidized ferredoxin + 2-Oxoglutarate + CoA (R01197, EC 1.2.7.11, 1.2.7.3). Catalysed by 2-oxoglutarate/2-oxoacid ferredoxin oxidoreductase subunit alpha: A6070_09540, A6070_10130; 2-oxoglutarate/2-oxoacid ferredoxin oxidoreductase subunit beta: A6070_07440, A6070_09535, A6070_10135; 2-oxoglutarate ferredoxin oxidoreductase subunit delta: A6070_07450, A6070_10125; 2-oxoglutarate ferredoxin oxidoreductase subunit gamma: A6070_07435, A6070_10140.
Step 9: 2-Oxoglutarate <=> Isocitrate. Isocitrate + NADP+ <=> 2-Oxoglutarate + CO2 + NADPH + H+ (R00267, EC 1.1.1.42). Catalysed by isocitrate dehydrogenase: A6070_10100.
Step 10: Isocitrate <=> cis-Aconitate. Isocitrate <=> cis-Aconitate + H2O (R01900, EC 4.2.1.3). Catalysed by aconitate hydratase 2 / 2-methylisocitrate dehydratase: A6070_04370.
Step 11: cis-Aconitate <=> Citrate. Citrate <=> cis-Aconitate + H2O (R01325, EC 4.2.1.3). Catalysed by aconitate hydratase 2 / 2-methylisocitrate dehydratase: A6070_04370.
Step 12: Citrate <=> (3S)-Citryl-CoA. Reaction R01322. No gene is listed for this step.
Step 13: (3S)-Citryl-CoA <=> Oxaloacetate + Acetyl-CoA. Reaction R00354. No gene is listed for this step.

Reductive pentose phosphate cycle (Calvin cycle) (module M00165, partly present):
Step 1: CO2 + D-Ribulose 1,5-bisphosphate <=> 3-Phospho-D-glycerate. Reaction R00024. No gene is listed for this step.
Step 2: 3-Phospho-D-glycerate <=> 3-Phospho-D-glyceroyl phosphate. ATP + 3-Phospho-D-glycerate <=> ADP + 3-Phospho-D-glyceroyl phosphate (R01512, EC 2.7.2.3). Catalysed by phosphoglycerate kinase: pgk (A6070_05410).
Step 3: 3-Phospho-D-glyceroyl phosphate <=> D-Glyceraldehyde 3-phosphate. D-Glyceraldehyde 3-phosphate + Orthophosphate + NAD+ <=> 3-Phospho-D-glyceroyl phosphate + NADH + H+ (R01061, EC 1.2.1.12). Catalysed by glyceraldehyde 3-phosphate dehydrogenase (phosphorylating): A6070_05405, A6070_11125, A6070_13415.
Step 4: D-Glyceraldehyde 3-phosphate <=> Glycerone phosphate. Reaction R01015. No gene is listed for this step.
Step 5: D-Glyceraldehyde 3-phosphate + Glycerone phosphate <=> D-Fructose 1,6-bisphosphate. D-Fructose 1,6-bisphosphate <=> Glycerone phosphate + D-Glyceraldehyde 3-phosphate (R01068, EC 4.1.2.13). Catalysed by fructose-bisphosphate aldolase, class II: A6070_11120.
Step 6: D-Fructose 1,6-bisphosphate <=> D-Fructose 6-phosphate. D-Fructose 1,6-bisphosphate + H2O <=> D-Fructose 6-phosphate + Orthophosphate (R00762, EC 3.1.3.11). Catalysed by fructose-1,6-bisphosphatase I: A6070_10145.
Step 7: D-Fructose 6-phosphate + D-Glyceraldehyde 3-phosphate <=> D-Erythrose 4-phosphate + D-Xylulose 5-phosphate. Reaction R01067 (A6070_00575, A6070_13365, A6070_13370), as in step 8 of module M00004.
Step 8: D-Erythrose 4-phosphate + Glycerone phosphate <=> Sedoheptulose 1,7-bisphosphate. Sedoheptulose 1,7-bisphosphate <=> Glycerone phosphate + D-Erythrose 4-phosphate (R01829, EC 4.1.2.13). Catalysed by fructose-bisphosphate aldolase, class II: A6070_11120.
Step 9: From the product of step 7: D-Erythrose 4-phosphate + D-Fructose 6-phosphate <=> Sedoheptulose 7-phosphate + D-Glyceraldehyde 3-phosphate. Reaction R08575 (A6070_14570), as in step 7 of module M00004.
Step 10: From the product of step 8: Sedoheptulose 1,7-bisphosphate <=> Sedoheptulose 7-phosphate. Reaction R01845. No gene is listed for this step.
Step 11: Sedoheptulose 7-phosphate + D-Glyceraldehyde 3-phosphate <=> D-Ribose 5-phosphate + D-Xylulose 5-phosphate. Reaction R01641 (A6070_00575, A6070_13365, A6070_13370), as in step 6 of module M00004.
Step 12: D-Ribose 5-phosphate <=> D-Ribulose 5-phosphate. Reaction R01056 (A6070_05945), as in step 5 of module M00004.
Step 13: From the product of step 11: D-Xylulose 5-phosphate <=> D-Ribulose 5-phosphate. Reaction R01529 (A6070_14530), as in step 4 of module M00004.
Step 14: D-Ribulose 5-phosphate <=> D-Ribulose 1,5-bisphosphate. Reaction R01523. No gene is listed for this step.

Formaldehyde assimilation, serine pathway (module M00346, partly present):
Step 1: Glycine <=> L-Serine. 5,10-Methylenetetrahydrofolate + Glycine + H2O <=> Tetrahydrofolate + L-Serine (R00945, EC 2.1.2.1). Catalysed by glycine hydroxymethyltransferase: glyA (A6070_05950).
Step 2: L-Serine <=> Hydroxypyruvate. Reaction R00588. No gene is listed for this step.
Step 3: Hydroxypyruvate <=> D-Glycerate. D-Glycerate + NAD+ <=> Hydroxypyruvate + NADH + H+ (R01388, EC 1.1.1.29). Catalysed by glycerate dehydrogenase: A6070_02910.
Step 4: D-Glycerate <=> 2-Phospho-D-glycerate. D-Glycerate + ATP <=> 2-Phospho-D-glycerate + ADP (R08572, EC 2.7.1.165). Catalysed by glycerate 2-kinase: A6070_09135.
Step 5: 2-Phospho-D-glycerate <=> Phosphoenolpyruvate. 2-Phospho-D-glycerate <=> Phosphoenolpyruvate + H2O (R00658, EC 4.2.1.11). Catalysed by enolase 1/2/3: eno (A6070_09100).
Step 6: Phosphoenolpyruvate <=> Oxaloacetate. Reaction R00345 (A6070_12600), as in step 1 of module M00168.
Step 7: Oxaloacetate <=> (S)-Malate. Reaction R00342 (A6070_10105), as in step 2 of module M00168.
Step 8: (S)-Malate <=> L-Malyl-CoA. Reaction R01256. No gene is listed for this step.
Step 9: L-Malyl-CoA <=> Glyoxylate. Reaction R00473. No gene is listed for this step.
Step 10: Glyoxylate <=> Glycine. Reaction R00588. No gene is listed for this step.

Assimilatory sulfate reduction, sulfate => H2S (module M00176, partly present):
Step 1: Sulfate <=> Adenylyl sulfate. ATP + Sulfate <=> Diphosphate + Adenylyl sulfate (R00529, EC 2.7.7.4). Catalysed by bifunctional enzyme CysN/CysC: A6070_06090; sulfate adenylyltransferase subunit 2: A6070_06085.
Step 2: Adenylyl sulfate <=> 3'-Phosphoadenylyl sulfate. ATP + Adenylyl sulfate <=> ADP + 3'-Phosphoadenylyl sulfate (R00509, EC 2.7.1.25). Catalysed by bifunctional enzyme CysN/CysC: A6070_06090.
Step 3: 3'-Phosphoadenylyl sulfate <=> Sulfite. Reaction R02021. No gene is listed for this step.
Step 4: Sulfite <=> Hydrogen sulfide. Hydrogen sulfide + 6 Oxidized ferredoxin + 3 H2O <=> Sulfite + 6 Reduced ferredoxin + 6 H+ (R00859, EC 1.8.7.1). Catalysed by sulfite reductase (ferredoxin): A6070_06415.

Further reactions:
* Acetyl-CoA <=> Malonyl-CoA. ATP + Acetyl-CoA + HCO3- <=> ADP + Orthophosphate + Malonyl-CoA (R00742, EC 6.4.1.2). Catalysed by acetyl-CoA carboxylase, biotin carboxylase subunit: A6070_04585; acetyl-CoA carboxylase carboxyl transferase subunit alpha: A6070_09160; acetyl-CoA carboxylase carboxyl transferase subunit beta: A6070_11895; acetyl-CoA carboxylase biotin carboxyl carrier protein: A6070_04580.
* Propenoyl-CoA <=> Propanoyl-CoA. Propanoyl-CoA + NADP+ <=> Propenoyl-CoA + NADPH + H+ (R00919, EC 1.3.1.-). Catalysed by acrylyl-CoA reductase (NADPH): A6070_05470, A6070_09460.
* 2-Hydroxymuconate <=> gamma-Oxalocrotonate (R03966, EC 5.3.2.6). Catalysed by 4-oxalocrotonate tautomerase: A6070_00220.
* Acetaldehyde <=> Acetyl-CoA. Acetaldehyde + CoA + NAD+ <=> Acetyl-CoA + NADH + H+ (R00228, EC 1.2.1.10). Catalysed by acetaldehyde dehydrogenase / alcohol dehydrogenase: A6070_02230, A6070_04965, A6070_10745.
* 2-Hydroxy-5-methyl-cis,cis-muconate <=> 2-Oxo-5-methyl-cis-muconate (R05389, EC 5.3.2.6). Catalysed by 4-oxalocrotonate tautomerase: A6070_00220.
* Oxaloacetate + Acetyl-CoA <=> Citrate. Citrate + CoA <=> Acetyl-CoA + H2O + Oxaloacetate (R00351, EC 2.3.3.1). Catalysed by citrate synthase: A6070_08690.
* Isocitrate <=> Oxalosuccinate. Isocitrate + NADP+ <=> Oxalosuccinate + NADPH + H+ (R01899, EC 1.1.1.42). Catalysed by isocitrate dehydrogenase: A6070_10100.
* Oxalosuccinate <=> 2-Oxoglutarate. Oxalosuccinate <=> 2-Oxoglutarate + CO2 (R00268, EC 1.1.1.42). Catalysed by isocitrate dehydrogenase: A6070_10100.
* 2-Oxoglutarate <=> L-Glutamate. L-Glutamate + NADP+ + H2O <=> 2-Oxoglutarate + Ammonia + NADPH + H+ (R00248, EC 1.4.1.13, 1.4.1.3, 1.4.1.4). Catalysed by glutamate dehydrogenase (NAD(P)+): A6070_04920; glutamate dehydrogenase (NADP+): A6070_11315; glutamate synthase (NADPH) large chain: A6070_01510, A6070_02420; glutamate synthase (NADPH) small chain: A6070_02755, A6070_11820.
* 5-Oxopentanoate <=> Glutarate. 5-Oxopentanoate + NAD+ + H2O <=> Glutarate + NADH + H+ (R02401, EC 1.2.1.20). Catalysed by succinate-semialdehyde dehydrogenase / glutarate-semialdehyde dehydrogenase: A6070_09920.
* Phenylacetic acid <=> Phenylacetyl-CoA. ATP + Phenylacetic acid + CoA <=> AMP + Diphosphate + Phenylacetyl-CoA (R02539, EC 6.2.1.30). Catalysed by phenylacetate-CoA ligase: A6070_04750, A6070_07325.
* (3S)-3-Hydroxyadipyl-CoA <=> 3-Oxoadipyl-CoA. (3S)-3-Hydroxyadipyl-CoA + NAD+ <=> 3-Oxoadipyl-CoA + NADH + H+ (R06941, EC 1.1.1.157). Catalysed by 3-hydroxybutyryl-CoA dehydrogenase: A6070_01795.
* Acetate <=> Acetyl-CoA. ATP + Acetate + CoA <=> AMP + Diphosphate + Acetyl-CoA (R00235, EC 6.2.1.1). Catalysed by acetyl-CoA synthetase: A6070_04945.
* CO2 <=> Formate. CO2 + Hydrogen <=> Formate (R12754, EC 1.17.98.5). Catalysed by formate dehydrogenase (hydrogenase) / hydrogen-dependent carbon dioxide reductase: A6070_07275.
* 10-Formyltetrahydrofolate <=> 5,10-Methenyltetrahydrofolate. 5,10-Methenyltetrahydrofolate + H2O <=> 10-Formyltetrahydrofolate + H+ (R01655, EC 3.5.4.9). Catalysed by methylenetetrahydrofolate dehydrogenase (NADP+) / methenyltetrahydrofolate cyclohydrolase: A6070_02915.
* 5,10-Methenyltetrahydrofolate <=> 5,10-Methylenetetrahydrofolate. 5,10-Methylenetetrahydrofolate + NADP+ <=> 5,10-Methenyltetrahydrofolate + NADPH (R01220, EC 1.5.1.5). Catalysed by methylenetetrahydrofolate dehydrogenase (NADP+) / methenyltetrahydrofolate cyclohydrolase: A6070_02915.
* 5,10-Methylenetetrahydrofolate <=> 5-Methyltetrahydrofolate. 5-Methyltetrahydrofolate + NAD+ <=> 5,10-Methylenetetrahydrofolate + NADH + H+ (R07168, EC 1.5.1.54). Catalysed by methylenetetrahydrofolate reductase (NADH): A6070_06585; methionine synthase / methylenetetrahydrofolate reductase (NADH): A6070_14520.
* (2R)-3-Sulfolactate <=> 3-Sulfopyruvate. (2R)-3-Sulfolactate + NAD+ <=> 3-Sulfopyruvate + NADH + H+ (R07136, EC 1.1.1.37). Catalysed by malate dehydrogenase: A6070_10105.
* D-Glyceraldehyde <=> D-Glycerate. D-Glyceraldehyde + H2O + Oxidized ferredoxin <=> D-Glycerate + H+ + Reduced ferredoxin (R08571, EC 1.2.7.5). Catalysed by aldehyde:ferredoxin oxidoreductase: A6070_02695, A6070_10670, A6070_10795, A6070_12250, A6070_14600.
* L-Aspartate <=> 4-Phospho-L-aspartate. ATP + L-Aspartate <=> ADP + 4-Phospho-L-aspartate (R00480, EC 2.7.2.4). Catalysed by aspartate kinase: A6070_10400.
* 4-Phospho-L-aspartate <=> L-Aspartate 4-semialdehyde. L-Aspartate 4-semialdehyde + Orthophosphate + NADP+ <=> 4-Phospho-L-aspartate + NADPH + H+ (R02291, EC 1.2.1.11). Catalysed by aspartate-semialdehyde dehydrogenase: A6070_08255.
* Dimethylamine <=> 2-(Methylthio)ethanesulfonate. Dimethylamine + Coenzyme M <=> 2-(Methylthio)ethanesulfonate + Methylamine (R09999, EC 2.1.1.247, 2.1.1.249). Catalysed by dimethylamine corrinoid protein: A6070_09590.
* 3-Oxopropanoate <=> Acetyl-CoA. 3-Oxopropanoate + CoA + NAD+ <=> Acetyl-CoA + CO2 + NADH + H+ (R00705, EC 1.2.1.18, 1.2.1.27). Catalysed by malonate-semialdehyde dehydrogenase (acetylating) / methylmalonate-semialdehyde dehydrogenase: A6070_02745.
* 3-Oxopropanoate <=> Acetyl-CoA. 3-Oxopropanoate + CoA + NADP+ <=> Acetyl-CoA + CO2 + NADPH + H+ (R00706, EC 1.2.1.18). Catalysed by malonate-semialdehyde dehydrogenase (acetylating) / methylmalonate-semialdehyde dehydrogenase: A6070_02745.
* D-Fructose 6-phosphate <=> D-Fructose 1,6-bisphosphate. ATP + D-Fructose 6-phosphate <=> ADP + D-Fructose 1,6-bisphosphate (R00756, EC 2.7.1.11). Catalysed by ATP-dependent phosphofructokinase / diphosphate-dependent phosphofructokinase: A6070_07610.
* (Z)-But-2-ene-1,2,3-tricarboxylate <=> (2S,3R)-3-Hydroxybutane-1,2,3-tricarboxylate. (2S,3R)-3-Hydroxybutane-1,2,3-tricarboxylate <=> (Z)-But-2-ene-1,2,3-tricarboxylate + H2O (R04425, EC 4.2.1.99). Catalysed by aconitate hydratase 2 / 2-methylisocitrate dehydratase: A6070_04370.
* Acetaldehyde <=> Acetylene. Acetaldehyde <=> Acetylene + H2O (R05380, EC 4.2.1.112). Catalysed by acetylene hydratase: A6070_04635.
* Acetylene <=> Ethylene. Acetylene + Reduced ferredoxin + 2 H+ + ATP + H2O <=> Ethylene + Oxidized ferredoxin + ADP + Orthophosphate (R05496, EC 1.18.6.1). Catalysed by nitrogenase molybdenum-iron protein alpha chain: A6070_04795; nitrogenase molybdenum-iron protein beta chain: A6070_04790.
* Glycolate <=> Glyoxylate. Glycolate + Oxygen <=> Glyoxylate + Hydrogen peroxide (R00475, EC 1.1.3.15). Catalysed by glycolate dehydrogenase FAD-linked subunit: A6070_02190; glycolate dehydrogenase iron-sulfur subunit: A6070_02185.
* Glycolate <=> Glyoxylate. Glycolate + Acceptor <=> Glyoxylate + Reduced acceptor (R00476, EC 1.1.99.14). Catalysed by glycolate dehydrogenase FAD-linked subunit: A6070_02190; glycolate dehydrogenase iron-sulfur subunit: A6070_02185.
* Glycolate <=> Glyoxylate. Glycolate + NAD+ <=> Glyoxylate + NADH + H+ (R00717, EC 1.1.1.29). Catalysed by glycerate dehydrogenase: A6070_02910.
* Pyruvate <=> Phosphoenolpyruvate. ATP + Pyruvate <=> ADP + Phosphoenolpyruvate (R00200, EC 2.7.1.40). Catalysed by pyruvate kinase: A6070_01210.
* Phosphoenolpyruvate <=> 3-Phosphonopyruvate (R00661, EC 5.4.2.9). Catalysed by phosphoenolpyruvate phosphomutase: A6070_12585.
* Pyruvate <=> Acetyl-CoA. Pyruvate + CoA + NAD+ <=> Acetyl-CoA + CO2 + NADH + H+ (R00209, EC 1.2.1.104). Catalysed by dihydrolipoyl dehydrogenase: A6070_01780, A6070_06385; pyruvate dehydrogenase E2 component (dihydrolipoyllysine-residue acetyltransferase): A6070_01770.
* Succinate semialdehyde <=> Succinate. Succinate semialdehyde + NAD+ + H2O <=> Succinate + NADH + H+ (R00713, EC 1.2.1.16). Catalysed by succinate-semialdehyde dehydrogenase / glutarate-semialdehyde dehydrogenase: A6070_09920.
* Succinate semialdehyde <=> Succinate. Succinate semialdehyde + NADP+ + H2O <=> Succinate + NADPH + H+ (R00714, EC 1.2.1.16, 1.2.1.79). Catalysed by succinate-semialdehyde dehydrogenase / glutarate-semialdehyde dehydrogenase: A6070_09920.
* (S)-3-Hydroxybutanoyl-CoA <=> Acetoacetyl-CoA. (S)-3-Hydroxybutanoyl-CoA + NADP+ <=> Acetoacetyl-CoA + NADPH + H+ (R01976, EC 1.1.1.157). Catalysed by 3-hydroxybutyryl-CoA dehydrogenase: A6070_01795.
* L-Glutamate <=> L-Glutamine. 2 L-Glutamate + NADP+ <=> L-Glutamine + 2-Oxoglutarate + NADPH + H+ (R00114, EC 1.4.1.13). Catalysed by glutamate synthase (NADPH) large chain: A6070_01510, A6070_02420; glutamate synthase (NADPH) small chain: A6070_02755, A6070_11820.
* L-Glutamate <=> 2-Oxoglutarate. L-Glutamate + NAD+ + H2O <=> 2-Oxoglutarate + Ammonia + NADH + H+ (R00243, EC 1.4.1.3). Catalysed by glutamate dehydrogenase (NAD(P)+): A6070_04920.
* 2-Oxoglutarate <=> Succinyl-CoA. 2-Oxoglutarate + CoA + NAD+ <=> Succinyl-CoA + CO2 + NADH + H+ (R08549, EC 1.2.1.105). Catalysed by 2-oxoglutarate dehydrogenase E1 component: sucA (A6070_01530); dihydrolipoyl dehydrogenase: A6070_01780, A6070_06385; 2-oxoglutarate dehydrogenase E2 component (dihydrolipoamide succinyltransferase): A6070_01525.
* L-Glutamate <=> L-Glutamyl-tRNA(Glu). tRNA(Glu) + L-Glutamate + ATP <=> L-Glutamyl-tRNA(Glu) + Diphosphate + AMP (R05578, EC 6.1.1.17). Catalysed by glutamyl-tRNA synthetase: A6070_07010.
* L-Glutamyl-tRNA(Glu) <=> (S)-4-Amino-5-oxopentanoate. L-Glutamyl-tRNA(Glu) + NADPH + H+ <=> (S)-4-Amino-5-oxopentanoate + tRNA(Glu) + NADP+ (R04109, EC 1.2.1.70). Catalysed by glutamyl-tRNA reductase: A6070_00065.
* (S)-4-Amino-5-oxopentanoate <=> 5-Aminolevulinate. 5-Aminolevulinate <=> (S)-4-Amino-5-oxopentanoate (R02272, EC 5.4.3.8). Catalysed by glutamate-1-semialdehyde 2,1-aminomutase: A6070_14665.
* 5-Aminolevulinate <=> Porphobilinogen. 2 5-Aminolevulinate <=> Porphobilinogen + 2 H2O (R00036, EC 4.2.1.24). Catalysed by porphobilinogen synthase: A6070_00050, A6070_14775.
* Porphobilinogen <=> Hydroxymethylbilane. 4 Porphobilinogen + H2O <=> Hydroxymethylbilane + 4 Ammonia (R00084, EC 2.5.1.61). Catalysed by hydroxymethylbilane synthase: A6070_00060.
* Hydroxymethylbilane <=> Uroporphyrinogen III. Hydroxymethylbilane <=> Uroporphyrinogen III + H2O (R03165, EC 4.2.1.75). Catalysed by uroporphyrinogen-III synthase: A6070_00005; uroporphyrinogen III methyltransferase / synthase: A6070_00055.
* Uroporphyrinogen III <=> Precorrin 2. 2 S-Adenosyl-L-methionine + Uroporphyrinogen III <=> 2 S-Adenosyl-L-homocysteine + Precorrin 2 (R03194, EC 2.1.1.107). Catalysed by uroporphyrinogen III methyltransferase / synthase: A6070_00055.
* Isocitrate <=> 2-Oxoglutarate. Isocitrate + NAD+ <=> 2-Oxoglutarate + CO2 + NADH + H+ (R00709, EC 1.1.1.41). Catalysed by isocitrate dehydrogenase (NAD+): A6070_02960.
* 3-Phospho-D-glycerate <=> 3-Phosphonooxypyruvate. 3-Phospho-D-glycerate + NAD+ <=> 3-Phosphonooxypyruvate + NADH + H+ (R01513, EC 1.1.1.95). Catalysed by D-3-phosphoglycerate dehydrogenase / 2-oxoglutarate reductase: A6070_00950, A6070_02040, A6070_12580.
* D-Fructose 6-phosphate <=> D-Fructose 1,6-bisphosphate. Diphosphate + D-Fructose 6-phosphate <=> Orthophosphate + D-Fructose 1,6-bisphosphate (R00764, EC 2.7.1.90). Catalysed by ATP-dependent phosphofructokinase / diphosphate-dependent phosphofructokinase: A6070_07610.
* D-Ribose 5-phosphate <=> 5-Phospho-alpha-D-ribose 1-diphosphate. ATP + D-Ribose 5-phosphate <=> AMP + 5-Phospho-alpha-D-ribose 1-diphosphate (R01049, EC 2.7.6.1). Catalysed by ribose-phosphate pyrophosphokinase: A6070_08755.
* L-Serine <=> O-Acetyl-L-serine. L-Serine + Acetyl-CoA <=> O-Acetyl-L-serine + CoA (R00586, EC 2.3.1.30). Catalysed by serine O-acetyltransferase: A6070_08055.
* Hydrogen sulfide + O-Acetyl-L-serine <=> Acetate + L-Cysteine. O-Acetyl-L-serine + Hydrogen sulfide <=> L-Cysteine + Acetate (R00897, EC 2.5.1.47). Catalysed by cysteine synthase: A6070_03160.
* L-Serine <=> 5,10-Methylenetetrahydromethanopterin. L-Serine + 5,6,7,8-Tetrahydromethanopterin <=> 5,10-Methylenetetrahydromethanopterin + Glycine + H2O (R09099, EC 2.1.2.1). Catalysed by glycine hydroxymethyltransferase: glyA.
* 2-Phospho-D-glycerate <=> 3-Phospho-D-glycerate (R01518, EC 5.4.2.12). Catalysed by 2,3-bisphosphoglycerate-independent phosphoglycerate mutase: A6070_02500; 2,3-bisphosphoglycerate-independent phosphoglycerate mutase: A6070_12860.
* alpha-D-Glucose 6-phosphate <=> beta-D-Fructose 6-phosphate (R02740, EC 5.3.1.9). Catalysed by glucose-6-phosphate isomerase: pgi.
* 4-Hydroxybenzoate <=> Phenol. 4-Hydroxybenzoate <=> Phenol + CO2 (R01238, EC 4.1.1.61). Catalysed by flavin prenyltransferase: A6070_14135.
* L-Aspartate 4-semialdehyde <=> (2S,4S)-4-Hydroxy-2,3,4,5-tetrahydrodipicolinate. L-Aspartate 4-semialdehyde + Pyruvate <=> (2S,4S)-4-Hydroxy-2,3,4,5-tetrahydrodipicolinate + H2O (R10147, EC 4.3.3.7). Catalysed by 4-hydroxy-tetrahydrodipicolinate synthase: A6070_03210.
* Ammonia <=> L-Glutamine. ATP + L-Glutamate + Ammonia <=> ADP + Orthophosphate + L-Glutamine (R00253, EC 6.3.1.2). Catalysed by glutamine synthetase: glnA (A6070_06865).
* 3'-Phosphoadenylyl sulfate <=> Adenylyl sulfate. 3'-Phosphoadenylyl sulfate + H2O <=> Adenylyl sulfate + Orthophosphate (R00508, EC 3.1.3.7). Catalysed by 3'(2'), 5'-bisphosphate nucleotidase: A6070_06100; bifunctional oligoribonuclease and PAP phosphatase NrnA: A6070_07380.
* Nitrogen <=> Ammonia. 16 ATP + Nitrogen + 8 Reduced ferredoxin + 8 H+ + 16 H2O <=> 16 Orthophosphate + 16 ADP + 8 Oxidized ferredoxin + 2 Ammonia + Hydrogen (R05185, EC 1.18.6.1). Catalysed by nitrogenase molybdenum-iron protein alpha chain: A6070_04795; nitrogenase molybdenum-iron protein beta chain: A6070_04790.
* UDP-glucose <=> UDP-glucuronate. UDP-glucose + H2O + 2 NAD+ <=> UDP-glucuronate + 2 NADH + 2 H+ (R00286, EC 1.1.1.22). Catalysed by UDPglucose 6-dehydrogenase: A6070_06065.
* O-Phospho-L-serine <=> L-Serine. O-Phospho-L-serine + H2O <=> L-Serine + Orthophosphate (R00582, EC 3.1.3.3). Catalysed by phosphoserine phosphatase: A6070_13500.
* Ethanol <=> Acetaldehyde. Ethanol + NAD+ <=> Acetaldehyde + NADH + H+ (R00754, EC 1.1.1.1). Catalysed by acetaldehyde dehydrogenase / alcohol dehydrogenase: A6070_02230, A6070_04965, A6070_10745; alcohol dehydrogenase: A6070_10675, A6070_13980, A6070_13985, A6070_14605.
* D-Fructose 1-phosphate <=> Glycerone phosphate. D-Fructose 1-phosphate <=> Glycerone phosphate + D-Glyceraldehyde (R02568, EC 4.1.2.13). Catalysed by fructose-bisphosphate aldolase, class II: A6070_11120.
* beta-D-Glucose <=> beta-D-Glucose 6-phosphate. ATP + beta-D-Glucose <=> ADP + beta-D-Glucose 6-phosphate (R01600, EC 2.7.1.2). Catalysed by glucokinase: A6070_07615.
* alpha-D-Glucose <=> alpha-D-Glucose 6-phosphate. ATP + alpha-D-Glucose <=> ADP + alpha-D-Glucose 6-phosphate (R01786, EC 2.7.1.2). Catalysed by glucokinase: A6070_07615.
* D-Glucose 1-phosphate <=> alpha-D-Glucose 6-phosphate (R00959, EC 5.4.2.2). Catalysed by phosphoglucomutase: A6070_09105.
* Butanal <=> Butanoyl-CoA. Butanal + CoA + NAD+ <=> Butanoyl-CoA + NADH + H+ (R01172, EC 1.2.1.10). Catalysed by acetaldehyde dehydrogenase / alcohol dehydrogenase: A6070_02230, A6070_04965, A6070_10745.
* Benzoyl phosphate <=> Benzoate. Benzoyl phosphate + H2O <=> Benzoate + Orthophosphate (R01421, EC 3.6.1.7). Catalysed by acylphosphatase: A6070_04225.
* L-Homoserine <=> O-Phospho-L-homoserine. ATP + L-Homoserine <=> ADP + O-Phospho-L-homoserine (R01771, EC 2.7.1.39). Catalysed by homoserine kinase type II: A6070_03940.
* O-Phospho-L-homoserine <=> L-Threonine. O-Phospho-L-homoserine + H2O <=> L-Threonine + Orthophosphate (R01466, EC 4.2.3.1). Catalysed by threonine synthase: A6070_07640.
* L-Homoserine <=> L-Aspartate 4-semialdehyde. L-Homoserine + NAD+ <=> L-Aspartate 4-semialdehyde + NADH + H+ (R01773, EC 1.1.1.3). Catalysed by homoserine dehydrogenase: A6070_05990.
* L-Homoserine <=> L-Aspartate 4-semialdehyde. L-Homoserine + NADP+ <=> L-Aspartate 4-semialdehyde + NADPH + H+ (R01775, EC 1.1.1.3). Catalysed by homoserine dehydrogenase: A6070_05990.
* L-Homoserine <=> O-Succinyl-L-homoserine. Succinyl-CoA + L-Homoserine <=> CoA + O-Succinyl-L-homoserine (R01777, EC 2.3.1.46). Catalysed by homoserine O-acetyltransferase/O-succinyltransferase: metX (A6070_13780).
* LL-2,6-Diaminoheptanedioate <=> meso-2,6-Diaminoheptanedioate (R02735, EC 5.1.1.7). Catalysed by diaminopimelate epimerase: A6070_00115.
* meso-2,6-Diaminoheptanedioate <=> L-Lysine. meso-2,6-Diaminoheptanedioate <=> L-Lysine + CO2 (R00451, EC 4.1.1.20). Catalysed by diaminopimelate decarboxylase: A6070_03215.
* L-Fuculose 1-phosphate <=> (S)-Lactaldehyde + Glycerone phosphate. L-Fuculose 1-phosphate <=> Glycerone phosphate + (S)-Lactaldehyde (R02262, EC 4.1.2.17). Catalysed by L-fuculose-phosphate aldolase: A6070_01400.
* 2-Carboxy-2,5-dihydro-5-oxofuran-2-acetate <=> 2-Oxo-2,3-dihydrofuran-5-acetate. 2-Carboxy-2,5-dihydro-5-oxofuran-2-acetate <=> 2-Oxo-2,3-dihydrofuran-5-acetate + CO2 (R03470, EC 4.1.1.44). Catalysed by 4-carboxymuconolactone decarboxylase: A6070_10865.
* D-Allose 6-phosphate <=> D-Allulose 6-phosphate (R09030, EC 5.3.1.6). Catalysed by ribose 5-phosphate isomerase B: A6070_05945.
* 2,3,4,5-Tetrahydrodipicolinate <=> (2S,4S)-4-Hydroxy-2,3,4,5-tetrahydrodipicolinate. 2,3,4,5-Tetrahydrodipicolinate + NAD+ + H2O <=> (2S,4S)-4-Hydroxy-2,3,4,5-tetrahydrodipicolinate + NADH + H+ (R04198, EC 1.17.1.8). Catalysed by 4-hydroxy-tetrahydrodipicolinate reductase: A6070_03205.
* 2,3,4,5-Tetrahydrodipicolinate <=> (2S,4S)-4-Hydroxy-2,3,4,5-tetrahydrodipicolinate. 2,3,4,5-Tetrahydrodipicolinate + NADP+ + H2O <=> (2S,4S)-4-Hydroxy-2,3,4,5-tetrahydrodipicolinate + NADPH + H+ (R04199, EC 1.17.1.8). Catalysed by 4-hydroxy-tetrahydrodipicolinate reductase: A6070_03205.
* N-Succinyl-LL-2,6-diaminoheptanedioate <=> N-Succinyl-2-L-amino-6-oxoheptanedioate. N-Succinyl-LL-2,6-diaminoheptanedioate + 2-Oxoglutarate <=> N-Succinyl-2-L-amino-6-oxoheptanedioate + L-Glutamate (R04475, EC 2.6.1.17). Catalysed by acetylornithine/N-succinyldiaminopimelate aminotransferase: A6070_03245.
* trans-3-Chloro-2-propene-1-ol <=> trans-3-Chloroallyl aldehyde. trans-3-Chloro-2-propene-1-ol + NAD+ <=> trans-3-Chloroallyl aldehyde + NADH + H+ (R05233, EC 1.1.1.1). Catalysed by acetaldehyde dehydrogenase / alcohol dehydrogenase: A6070_02230, A6070_04965, A6070_10745; alcohol dehydrogenase: A6070_10675, A6070_13980, A6070_13985, A6070_14605.
* cis-3-Chloro-2-propene-1-ol <=> cis-3-Chloroallyl aldehyde. cis-3-Chloro-2-propene-1-ol + NAD+ <=> cis-3-Chloroallyl aldehyde + NADH + H+ (R05234, EC 1.1.1.1). Catalysed by acetaldehyde dehydrogenase / alcohol dehydrogenase: A6070_02230, A6070_04965, A6070_10745; alcohol dehydrogenase: A6070_10675, A6070_13980, A6070_13985, A6070_14605.
* 1-Hydroxymethylnaphthalene <=> 1-Naphthaldehyde. 1-Hydroxymethylnaphthalene + NAD+ <=> 1-Naphthaldehyde + NADH + H+ (R06917, EC 1.1.1.1). Catalysed by acetaldehyde dehydrogenase / alcohol dehydrogenase: A6070_02230, A6070_04965, A6070_10745; alcohol dehydrogenase: A6070_10675, A6070_13980, A6070_13985, A6070_14605.
* (2-Naphthyl)methanol <=> 2-Naphthaldehyde. (2-Naphthyl)methanol + NAD+ <=> 2-Naphthaldehyde + NADH + H+ (R06927, EC 1.1.1.1). Catalysed by acetaldehyde dehydrogenase / alcohol dehydrogenase: A6070_02230, A6070_04965, A6070_10745; alcohol dehydrogenase: A6070_10675, A6070_13980, A6070_13985, A6070_14605.
* 2,4-Diamino-6-nitrotoluene <=> 2,4-Diamino-6-hydroxylaminotoluene (R08034, EC 1.2.7.1). Catalysed by pyruvate ferredoxin oxidoreductase alpha subunit: A6070_04930; pyruvate ferredoxin oxidoreductase beta subunit: A6070_04935; pyruvate ferredoxin oxidoreductase gamma subunit: A6070_04925.

Other genes on the map:
* A6070_00030: 3-keto-5-aminohexanoate cleavage protein [K27848; EC 2.3.1.318]
* A6070_14755: 3-keto-5-aminohexanoate cleavage protein [K27848; EC 2.3.1.318]

Modules complete in this genome:
* Pentose phosphate pathway (Pentose phosphate cycle) (M00004)
* Pentose phosphate pathway, oxidative phase, glucose-6P => ribulose-5P (M00006)
* Pentose phosphate pathway, non-oxidative phase, fructose-6P => ribose-5P (M00007)
* Phosphate acetyltransferase-acetate kinase pathway, acetyl-CoA => acetate (M00579)
* CAM (Crassulacean acid metabolism), dark (M00168)
